A KEGG organism pathway
Organism: Mycobacterium intracellulare subsp. intracellulare (Prokaryotes > Bacteria > Actinomycetota > Mycobacterium)
The steps and any description are KEGG's general ones. This genome's genes are matched to them by orthology.

Genes
- MIP_04966: Preprotein translocase subunit SecD [K03072]
- MIP_04965: Preprotein translocase subunit SecF [K03074]
- MIP_06707: Preprotein translocase subunit SecE [K03073]
- MIP_04789: Preprotein translocase subunit SecG [K03075]
- MIP_06493: Preprotein translocase subunit secY [K03076]
- MIP_04968: Preprotein translocase subunit YajC [K03210]
- MIP_07792: Membrane protein oxaA [K03217]
- MIP_06121: Protein translocase subunit secA 1 [K03070; EC 7.4.2.8]
- MIP_03910: Protein translocase subunit secA [K03070; EC 7.4.2.8]
- MIP_05464: Cell division protein ftsY -like protein [K03110]
- MIP_05453: signal recognition particle protein [K03106; EC 3.6.5.4]
- MIP_03332: Sec-independent protein translocase protein tatA/E -like protein [K03116]
- MIP_02024: Sec-independent protein translocase protein tatB -like protein [K03117]
- MIP_03333: Sec-independent protein translocase protein tatC -like protein [K03118]

Name of this pathway: Bacterial secretion system - Mycobacterium intracellulare subsp. intracellulare
KEGG pathway mid03070
Class: Environmental Information Processing > Membrane transport
